One subsystem of 2702.190 (emmamglass/Gardnerella_Pangenome), a genome-scale metabolic model of Gardnerella vaginalis: 3 reactions and 3 genes.
The model file names no subsystems; reactions are grouped by the subsystem or pathway that their identifiers have in BiGG, VMH, KEGG or MetaCyc, so a group may be only a fragment of its pathway.
The model names genes by KEGG entries, such as gvh:HMPREF9231_0108. These are probably homologs, not this organism's own genes.

reaction | equation | compartment | EC | gene rule | PMID
Valine--Pyruvate Aminotransferase | L-Valine + Pyruvate ⇌ 3-Methyl-2-oxobutanoate + L-Alanine | cytosol | 2.6.1.66 | gvh:HMPREF9231_0108 or gvg:HMPREF0421_20798 | -
Acetolactate Synthase | Pyruvate + H+ + 2-Oxobutyrate ⇌ CO2 + 2-Aceto-2-hydroxybutanoate | cytosol | 2.2.1.6 | gvg:HMPREF0421_20896 | -
(S)-2-acetolactate pyruvate-lyase (carboxylating) | 2 Pyruvate + H+ → CO2 + (2S)-2-hydroxy-2-methyl-3-oxobutanoate | cytosol | 2.2.1.6, 4.1.3.18 | gvg:HMPREF0421_20896 | -

Subsystem: Valine, leucine and isoleucine biosynthesis